One subsystem of Model Exported from COBRA Toolbox (emilpaulitz/PCM), a genome-scale metabolic model of an organism or community that the file does not name: 3 reactions and 7 genes.

reaction | equation | compartment | EC | gene rule | PMID
APS reductase | 2 Glutathione + Adenosine 5-phosphosulfate => Adenosine 5-monophosphate + 2 H+, proton + Sulfite + Glutathione disulfide | chloroplast | 1.8.4.9 | ATSus_1_1G54850 or ATSus_1_4G14730 or ATSus_1_4G29160 | -
ATP sulfurylase | Adenosine 5-triphosphate + Sulfate + H+, proton => Diphosphate, Pyrophosphate + Adenosine 5-phosphosulfate | chloroplast | 2.7.7.4 | ATSus_1_3G32120 or ATSus_1_4G21800 or ATSus_1_5G42900 | -
SO3 reductase | 7 H+, proton + Sulfite + 6 Reduced ferredoxin => 3 H2O, water + 6 Oxidized ferredoxin + Hydrosulfide | chloroplast | 1.8.7.1 | ATSus_1_5G13400 | -

Genes: ATSus_1_1G54850, ATSus_1_4G14730, ATSus_1_4G29160, ATSus_1_3G32120, ATSus_1_4G21800, ATSus_1_5G42900, ATSus_1_5G13400

Subsystem: sulfur assimilation